Transport in Desulfitobacterium metallireducens DSM 15288
Subsystem of KBase model GCF_000231405.2, a genome-scale metabolic model of Desulfitobacterium metallireducens DSM 15288. It holds 48 reactions and 34 genes.
The model file names no subsystems; reactions are grouped by the subsystem or pathway that their identifiers have in BiGG, VMH, KEGG or MetaCyc, so a group may be only a fragment of its pathway.

reaction | equation | compartment | EC | gene rule | PMID
rxn05614_c0: L-methionine R-oxide transport via ABC system | H2O [cytosol] + ATP [cytosol] + L-methionine R-oxide [extracellular space] → ADP [cytosol] + Phosphate [cytosol] + H+ [cytosol] + L-methionine R-oxide [cytosol] | several | - | DESME_RS04335 and DESME_RS07695 and DESME_RS07690 and DESME_RS04330 | -
rxn10344_c0: Lead (Pb+2) ABC transporter | H2O [cytosol] + ATP [cytosol] + Pb [cytosol] → ADP [cytosol] + Phosphate [cytosol] + H+ [cytosol] + Pb [extracellular space] | several | - | DESME_RS03385 and DESME_RS10930 | -
rxn05582_c0: glycine transport in/out via proton symport | Glycine [extracellular space] + H+ [extracellular space] ⇌ Glycine [cytosol] + H+ [cytosol] | several | 2.A.3.1.- | DESME_RS04705 | -
rxn05542_c0: oligopeptide-transporting ATPase | H2O [cytosol] + ATP [cytosol] + L-alanylglycine [extracellular space] → ADP [cytosol] + Phosphate [cytosol] + H+ [cytosol] + L-alanylglycine [cytosol] | several | 3.6.3.23, 3.A.1.5.- | (DESME_RS06155 and DESME_RS13520) or DESME_RS06145 or (DESME_RS13525 and DESME_RS06150) or DESME_RS13540 or DESME_RS06135 | -
rxn05545_c0: Dipeptide transport via ABC system (ala-thr) | H2O [cytosol] + ATP [cytosol] + ala-L-Thr-L [extracellular space] → ADP [cytosol] + Phosphate [cytosol] + H+ [cytosol] + ala-L-Thr-L [cytosol] | several | 3.A.1.5.- | (DESME_RS06155 and DESME_RS13520) or DESME_RS06145 or (DESME_RS13525 and DESME_RS06150) or DESME_RS13540 or DESME_RS06135 | -
rxn11268_c0: phosphate ABC transporter permease protein | PPi [cytosol] + H+ [cytosol] → PPi [extracellular space] + H+ [extracellular space] | several | - | DESME_RS12985 | -
rxn05541_c0: Dipeptide transport via ABC system (ala-glu) | H2O [cytosol] + ATP [cytosol] + ala-L-glu-L [extracellular space] → ADP [cytosol] + Phosphate [cytosol] + H+ [cytosol] + ala-L-glu-L [cytosol] | several | 3.A.1.5.- | (DESME_RS06155 and DESME_RS13520) or DESME_RS06145 or (DESME_RS13525 and DESME_RS06150) or DESME_RS13540 or DESME_RS06135 | -
rxn05539_c0: oligopeptide-transporting ATPase | H2O [cytosol] + ATP [cytosol] + Cys-Gly [extracellular space] → ADP [cytosol] + Phosphate [cytosol] + H+ [cytosol] + Cys-Gly [cytosol] | several | 3.6.3.23, 3.A.1.5.- | (DESME_RS06155 and DESME_RS13520) or DESME_RS06145 or (DESME_RS13525 and DESME_RS06150) or DESME_RS13540 or DESME_RS06135 | -
rxn12405_c0: transport of (r)-3-hydroxybutanoate [extraorganism-cytosol](passive) | (R)-3-Hydroxybutanoate [extracellular space] ⇌ (R)-3-Hydroxybutanoate [cytosol] | several | - | DESME_RS03170 and DESME_RS03095 | -
rxn05466_c0: Ammonia transport via diffusion | NH3 [extracellular space] ⇌ NH3 [cytosol] | several | - | DESME_RS02650 and DESME_RS02660 | -
rxn05174_c0: nickel transport via ABC system | H2O [cytosol] + ATP [cytosol] + Ni2+ [extracellular space] → ADP [cytosol] + Phosphate [cytosol] + H+ [cytosol] + Ni2+ [cytosol] | several | 3.6.3.24, 7.2.2.i | DESME_RS04550 | -
rxn05535_c0: oligopeptide-transporting ATPase | H2O [cytosol] + ATP [cytosol] + Gly-Met [extracellular space] → ADP [cytosol] + Phosphate [cytosol] + H+ [cytosol] + Gly-Met [cytosol] | several | 3.6.3.23, 3.A.1.5.- | (DESME_RS06155 and DESME_RS13520) or DESME_RS06145 or (DESME_RS13525 and DESME_RS06150) or DESME_RS13540 or DESME_RS06135 | -
rxn10113_c0: cytochrome oxidase bo3 (ubiquinol-8: 2.5 protons) | 0.5 O2 [cytosol] + 2.5 H+ [cytosol] + Ubiquinol-8 [cytosol] → H2O [cytosol] + 2.5 H+ [extracellular space] + Ubiquinone-8 [cytosol] | several | - | (DESME_RS03765 and DESME_RS03760) or (DESME_RS03775 and DESME_RS06745 and DESME_RS03770) | -
rxn05533_c0: oligopeptide-transporting ATPase | H2O [cytosol] + ATP [cytosol] + ala-L-asp-L [extracellular space] → ADP [cytosol] + Phosphate [cytosol] + H+ [cytosol] + ala-L-asp-L [cytosol] | several | 3.6.3.23, 3.A.1.5.- | (DESME_RS06155 and DESME_RS13520) or DESME_RS06145 or (DESME_RS13525 and DESME_RS06150) or DESME_RS13540 or DESME_RS06135 | -
rxn12850_c0: Gly-Phe ABC transporters | H2O [cytosol] + ATP [cytosol] + Gly-Phe [extracellular space] → ADP [cytosol] + Phosphate [cytosol] + H+ [cytosol] + Gly-Phe [cytosol] | several | 3.A.1.5.- | (DESME_RS06155 and DESME_RS13520) or DESME_RS06145 or (DESME_RS13525 and DESME_RS06150) or DESME_RS13540 or DESME_RS06135 | -
rxn05649_c0: D-serine transport via proton symport | H+ [extracellular space] + D-Serine [extracellular space] ⇌ H+ [cytosol] + D-Serine [cytosol] | several | 2.A.3.1.- | DESME_RS04705 | -
rxn05307_c0: SERt2 | L-Serine [extracellular space] + H+ [extracellular space] ⇌ L-Serine [cytosol] + H+ [cytosol] | several | 2.A.42.-.- | DESME_RS04705 | -
rxn12848_c0: Gly-Cys ABC transporters | H2O [cytosol] + ATP [cytosol] + Gly-Cys [extracellular space] → ADP [cytosol] + Phosphate [cytosol] + H+ [cytosol] + Gly-Cys [cytosol] | several | 3.A.1.5.- | (DESME_RS06155 and DESME_RS13520) or DESME_RS06145 or (DESME_RS13525 and DESME_RS06150) or DESME_RS13540 or DESME_RS06135 | -
rxn05547_c0: oligopeptide-transporting ATPase | H2O [cytosol] + ATP [cytosol] + Gly-Gln [extracellular space] → ADP [cytosol] + Phosphate [cytosol] + H+ [cytosol] + Gly-Gln [cytosol] | several | 3.6.3.23, 3.A.1.5.- | (DESME_RS06155 and DESME_RS13520) or DESME_RS06145 or (DESME_RS13525 and DESME_RS06150) or DESME_RS13540 or DESME_RS06135 | -
rxn05515_c0: ATP phosphohydrolase (vitamin B12-importing) | H2O [cytosol] + ATP [cytosol] + Vitamin B12r [extracellular space] → ADP [cytosol] + Phosphate [cytosol] + H+ [cytosol] + Vitamin B12r [cytosol] | several | 3.6.3.33 | DESME_RS03825 | -
rxn05494_c0: D-alanine transport via proton symport | H+ [extracellular space] + D-Alanine [extracellular space] ⇌ H+ [cytosol] + D-Alanine [cytosol] | several | 2.A.3.1.- | DESME_RS04705 or DESME_RS04705 | -
rxn05506_c0: Arsenate transporter | Arsenate [cytosol] → Arsenate [extracellular space] | several | - | DESME_RS07445 and DESME_RS04895 | -
rxn05312_c0: Inorganic phosphate transporter | Phosphate [cytosol] + H+ [cytosol] → Phosphate [extracellular space] + H+ [extracellular space] | several | 2.A.20.-.- | DESME_RS12985 | -
rxn12851_c0: Gly-Try ABC transporters | H2O [cytosol] + ATP [cytosol] + Gly-Tyr [extracellular space] → ADP [cytosol] + Phosphate [cytosol] + H+ [cytosol] + Gly-Tyr [cytosol] | several | 3.A.1.5.- | (DESME_RS06155 and DESME_RS13520) or DESME_RS06145 or (DESME_RS13525 and DESME_RS06150) or DESME_RS13540 or DESME_RS06135 | -
rxn05209_c0: Proton sodium antiport | H+ [cytosol] + Na+ [extracellular space] ⇌ H+ [extracellular space] + Na+ [cytosol] | several | - | DESME_RS03855 | -
rxn10474_c0: cobalt transport in/out via permease (no H+) | Co2+ [cytosol] ⇌ Co2+ [extracellular space] | several | - | DESME_RS09850 | -
rxn05613_c0: L-methionine S-oxide transport via ABC system | H2O [cytosol] + ATP [cytosol] + L-Methionine S-oxide [extracellular space] → ADP [cytosol] + Phosphate [cytosol] + H+ [cytosol] + L-Methionine S-oxide [cytosol] | several | - | DESME_RS04335 and DESME_RS04330 and DESME_RS07690 and DESME_RS07695 | -
rxn10473_c0: chlorideion transport out via diffusion | Cl- [cytosol] ⇌ Cl- [extracellular space] | several | - | DESME_RS12455 | -
rxn05544_c0: oligopeptide-transporting ATPase | H2O [cytosol] + ATP [cytosol] + Ala-Leu [extracellular space] → ADP [cytosol] + Phosphate [cytosol] + H+ [cytosol] + Ala-Leu [cytosol] | several | 3.6.3.23, 3.A.1.5.- | (DESME_RS06155 and DESME_RS13520) or DESME_RS06145 or (DESME_RS13525 and DESME_RS06150) or DESME_RS13540 or DESME_RS06135 | -
rxn05537_c0: oligopeptide-transporting ATPase | H2O [cytosol] + ATP [cytosol] + gly-asp-L [extracellular space] → ADP [cytosol] + Phosphate [cytosol] + H+ [cytosol] + gly-asp-L [cytosol] | several | 3.6.3.23 | (DESME_RS06155 and DESME_RS13520) or DESME_RS06145 or (DESME_RS13525 and DESME_RS06150) or DESME_RS13540 or DESME_RS06135 | -
rxn05201_c0: Hypoxanthine ion-coupled transport | H+ [extracellular space] + HYXN [extracellular space] ⇌ H+ [cytosol] + HYXN [cytosol] | several | - | DESME_RS11900 | -
rxn05538_c0: Dipeptide transport via ABC system (gly-pro-L) | H2O [cytosol] + ATP [cytosol] + gly-pro-L [extracellular space] → ADP [cytosol] + Phosphate [cytosol] + H+ [cytosol] + gly-pro-L [cytosol] | several | 3.A.1.5.- | (DESME_RS06155 and DESME_RS13520) or DESME_RS06145 or (DESME_RS13525 and DESME_RS06150) or DESME_RS13540 or DESME_RS06135 | -
rxn12849_c0: Gly-Leu ABC transporters | H2O [cytosol] + ATP [cytosol] + Gly-Leu [extracellular space] → ADP [cytosol] + Phosphate [cytosol] + H+ [cytosol] + Gly-Leu [cytosol] | several | 3.A.1.5.- | (DESME_RS06155 and DESME_RS13520) or DESME_RS06145 or (DESME_RS13525 and DESME_RS06150) or DESME_RS13540 or DESME_RS06135 | -
rxn05223_c0: Biotin ABC transporter | H2O [cytosol] + ATP [cytosol] + BIOT [extracellular space] → ADP [cytosol] + Phosphate [cytosol] + H+ [cytosol] + BIOT [cytosol] | several | - | DESME_RS00420 | -
rxn05468_c0: O2 transport via diffusion | O2 [extracellular space] ⇌ O2 [cytosol] | several | - | - | -
rxn05187_c0: Vitamin ABC transport | H2O [cytosol] + ATP [cytosol] + Vitamin B12 [extracellular space] → ADP [cytosol] + Phosphate [cytosol] + H+ [cytosol] + Vitamin B12 [cytosol] | several | - | DESME_RS03825 | -
rxn05534_c0: Dipeptide transport via ABC system (gly-glu) | H2O [cytosol] + ATP [cytosol] + gly-glu-L [extracellular space] → ADP [cytosol] + Phosphate [cytosol] + H+ [cytosol] + gly-glu-L [cytosol] | several | - | (DESME_RS06155 and DESME_RS13520) or DESME_RS06145 or (DESME_RS13525 and DESME_RS06150) or DESME_RS13540 or DESME_RS06135 | -
rxn05540_c0: oligopeptide-transporting ATPase | H2O [cytosol] + ATP [cytosol] + Ala-Gln [extracellular space] → ADP [cytosol] + Phosphate [cytosol] + H+ [cytosol] + Ala-Gln [cytosol] | several | 3.6.3.23, 3.A.1.5.- | (DESME_RS06155 and DESME_RS13520) or DESME_RS06145 or (DESME_RS13525 and DESME_RS06150) or DESME_RS13540 or DESME_RS06135 | -
rxn05197_c0: Uracil permease | H+ [extracellular space] + Uracil [extracellular space] ⇌ H+ [cytosol] + Uracil [cytosol] | several | 2.A.40.-.- | DESME_RS11460 | -
rxn05536_c0: Dipeptide transport via ABC system (met-ala) | H2O [cytosol] + ATP [cytosol] + met-L-ala-L [extracellular space] → ADP [cytosol] + Phosphate [cytosol] + H+ [cytosol] + met-L-ala-L [cytosol] | several | 3.A.1.5.- | (DESME_RS06155 and DESME_RS13520) or DESME_RS06145 or (DESME_RS13525 and DESME_RS06150) or DESME_RS13540 or DESME_RS06135 | -
rxn05546_c0: Dipeptide transport via ABC system (gly-asn) | H2O [cytosol] + ATP [cytosol] + gly-asn-L [extracellular space] → ADP [cytosol] + Phosphate [cytosol] + H+ [cytosol] + gly-asn-L [cytosol] | several | 3.A.1.5.- | (DESME_RS06155 and DESME_RS13520) or DESME_RS06145 or (DESME_RS13525 and DESME_RS06150) or DESME_RS13540 or DESME_RS06135 | -
rxn05543_c0: oligopeptide-transporting ATPase | H2O [cytosol] + ATP [cytosol] + Ala-His [extracellular space] → ADP [cytosol] + Phosphate [cytosol] + H+ [cytosol] + Ala-His [cytosol] | several | 3.6.3.23, 3.A.1.5.- | (DESME_RS06155 and DESME_RS13520) or DESME_RS06145 or (DESME_RS13525 and DESME_RS06150) or DESME_RS13540 or DESME_RS06135 | -
rxn05467_c0: CO2 transporter via diffusion | CO2 [extracellular space] ⇌ CO2 [cytosol] | several | - | - | -
rxn05651_c0: sulfate transport in via proton symport | Sulfate [extracellular space] + H+ [extracellular space] → Sulfate [cytosol] + H+ [cytosol] | several | 2.A.53.-.- | - | -
rxn10481_c0: Copper transport via ABC system | H2O [cytosol] + ATP [cytosol] + Cu2+ [extracellular space] → ADP [cytosol] + Phosphate [cytosol] + Cu2+ [cytosol] + H+ [cytosol] | several | - | DESME_RS03385 and DESME_RS10930 | -
rxn05528_c0: Copper-transporting ATPase | H2O [cytosol] + ATP [cytosol] + Cu2+ [cytosol] → ADP [cytosol] + Phosphate [cytosol] + Cu2+ [extracellular space] + H+ [cytosol] | several | 3.6.3.-, 3.6.3.4, 3.A.3.-.- | DESME_RS03385 and DESME_RS10930 | -
rxn10571_c0: Mg2+-importing ATPase | H2O [cytosol] + ATP [cytosol] + Mg [extracellular space] → ADP [cytosol] + Phosphate [cytosol] + H+ [cytosol] + Mg [cytosol] | several | 3.6.3.2, 7.2.2.m | - | -
rxn05616_c0: magnesium transport in/out via permease (no H+) | Mg [cytosol] ⇌ Mg [extracellular space] | several | 1.A.35.-.- | DESME_RS09850 | -